A KEGG organism pathway
Organism: Sphingopyxis sp. FD7 (Prokaryotes > Bacteria > Alphaproteobacteria > Sphingopyxis)
Derived from the reference map by orthology, which does not show that the pathway is active here.
Only part of this genome's gene assignments is listed here.

Reactions:
  Cyclohexane-1-carboxylate => trans-4-Hydroxycyclohexanecarboxylate. Cyclohexane-1-carboxylate + 2 Reduced ferredoxin + Oxygen + 2 H+ <=> trans-4-Hydroxycyclohexanecarboxylate + 2 Oxidized ferredoxin + H2O (R13327, EC 1.14.15.40). Catalysed by 3-phenylpropionate/trans-cinnamate dioxygenase ferredoxin reductase component: fdrII (SPYCA_0549).
  Catechol => 2-Hydroxymuconate semialdehyde. Catechol + Oxygen <=> 2-Hydroxymuconate semialdehyde (R00816, EC 1.13.11.2). Catalysed by catechol 2,3-dioxygenase: SPYCA_3472.
  2-Hydroxymuconate semialdehyde => 2-Hydroxy-2,4-pentadienoate. 2-Hydroxy-2,4-pentadienoate + Formate <=> 2-Hydroxymuconate semialdehyde + H2O (R02604, EC 3.7.1.9). Catalysed by 2-hydroxymuconate-semialdehyde hydrolase: xylFII (SPYCA_3468).
  4-Hydroxy-2-oxopentanoate => Acetaldehyde + Pyruvate. Acetaldehyde + Pyruvate <=> 4-Hydroxy-2-oxopentanoate (R00750, EC 4.1.3.39). Catalysed by 4-hydroxy 2-oxovalerate aldolase: SPYCA_3477.
  Acetaldehyde <=> Acetyl-CoA. Acetaldehyde + CoA + NAD+ <=> Acetyl-CoA + NADH + H+ (R00228, EC 1.2.1.10). Catalysed by acetaldehyde dehydrogenase: xylQ (SPYCA_3476).
  2-Hydroxymuconate <=> gamma-Oxalocrotonate (R03966, EC 5.3.2.6). Catalysed by 4-oxalocrotonate tautomerase: SPYCA_2497.
  2-Carboxy-2,5-dihydro-5-oxofuran-2-acetate <=> 2-Oxo-2,3-dihydrofuran-5-acetate. 2-Carboxy-2,5-dihydro-5-oxofuran-2-acetate <=> 2-Oxo-2,3-dihydrofuran-5-acetate + CO2 (R03470, EC 4.1.1.44). Catalysed by 4-carboxymuconolactone decarboxylase: SPYCA_2735.
  3,4-Dihydroxybenzoate => 4-Carboxy-2-hydroxymuconate semialdehyde. 3,4-Dihydroxybenzoate + Oxygen <=> 4-Carboxy-2-hydroxymuconate semialdehyde (R01632, EC 1.13.11.8). Catalysed by protocatechuate 4,5-dioxygenase, alpha chain: SPYCA_3669; protocatechuate 4,5-dioxygenase, beta chain: SPYCA_3670.
  Parapyruvate => Pyruvate. Parapyruvate <=> 2 Pyruvate (R00008, EC 4.1.3.17). Catalysed by 4-hydroxy-4-methyl-2-oxoglutarate aldolase: SPYCA_3665.
  Pimeloyl-CoA => 6-Carboxyhex-2-enoyl-CoA. Pimeloyl-CoA + NAD+ <=> 6-Carboxyhex-2-enoyl-CoA + NADH + H+ (R05311, EC 1.3.1.62). Catalysed by pimeloyl-CoA dehydrogenase large subunit: SPYCA_1004; pimeloyl-CoA dehydrogenase small subunit: SPYCA_1005.
  3-Hydroxypimeloyl-CoA => 3-Oxopimeloyl-CoA. 3-Hydroxypimeloyl-CoA + NAD+ <=> 3-Oxopimeloyl-CoA + NADH + H+ (R05305, EC 1.1.1.35). Catalysed by 3-hydroxyacyl-CoA dehydrogenase: SPYCA_2579.
  Glutaryl-CoA => Crotonoyl-CoA. Glutaryl-CoA + Electron-transferring flavoprotein <=> Crotonoyl-CoA + Reduced electron-transferring flavoprotein + CO2 (R02488, EC 1.3.8.6). Catalysed by glutaryl-CoA dehydrogenase: SPYCA_3061.
  Crotonoyl-CoA => (S)-3-Hydroxybutanoyl-CoA. (S)-3-Hydroxybutanoyl-CoA <=> Crotonoyl-CoA + H2O (R03026, EC 4.2.1.17). Catalysed by enoyl-CoA hydratase: SPYCA_2591.
  2-Hydroxy-2-hydropyrone-4,6-dicarboxylate => 2-Pyrone-4,6-dicarboxylate. 2-Hydroxy-2-hydropyrone-4,6-dicarboxylate + NAD+ <=> 2-Pyrone-4,6-dicarboxylate + NADH + H+ (R04278, EC 1.1.1.312). Catalysed by 2-hydroxy-4-carboxymuconate semialdehyde hemiacetal dehydrogenase: SPYCA_3671.
  2-Pyrone-4,6-dicarboxylate => (1E)-4-Oxobut-1-ene-1,2,4-tricarboxylate. 2-Pyrone-4,6-dicarboxylate + H2O <=> (1E)-4-Oxobut-1-ene-1,2,4-tricarboxylate (R04277, EC 3.1.1.57). Catalysed by 2-pyrone-4,6-dicarboxylate lactonase: SPYCA_3663.
  (1E)-4-Oxobut-1-ene-1,2,4-tricarboxylate => 4-Carboxy-4-hydroxy-2-oxoadipate. 4-Carboxy-4-hydroxy-2-oxoadipate <=> (1E)-4-Oxobut-1-ene-1,2,4-tricarboxylate + H2O (R04478, EC 4.2.1.83). Catalysed by 4-oxalmesaconate hydratase: SPYCA_3668.
  4-Carboxy-4-hydroxy-2-oxoadipate <=> Oxaloacetate + Pyruvate (R00350, EC 4.1.3.17). Catalysed by 4-hydroxy-4-methyl-2-oxoglutarate aldolase: SPYCA_3665.
  (1E)-4-Oxobut-1-ene-1,2,4-tricarboxylate <=> (1E,3E)-4-Hydroxybuta-1,3-diene-1,2,4-tricarboxylate (R07839, EC 5.3.2.8). Catalysed by 4-oxalomesaconate tautomerase: SPYCA_3664.
  2-Hydroxy-2-hydropyrone-4,6-dicarboxylate => 2-Pyrone-4,6-dicarboxylate. 2-Hydroxy-2-hydropyrone-4,6-dicarboxylate + NADP+ <=> 2-Pyrone-4,6-dicarboxylate + NADPH + H+ (R04279, EC 1.1.1.312). Catalysed by 2-hydroxy-4-carboxymuconate semialdehyde hemiacetal dehydrogenase: SPYCA_3671.
  3-Sulfocatechol => 2-Hydroxymuconate. 3-Sulfocatechol + Oxygen + H2O <=> 2-Hydroxymuconate + Sulfite (R07795, EC 1.13.11.2). Catalysed by catechol 2,3-dioxygenase: SPYCA_3472.

The pathway described above: Benzoate degradation - Sphingopyxis sp. FD7
KEGG pathway spfd00362
Class: Metabolism > Xenobiotics biodegradation and metabolism
